fatty acid beta-oxidation II (peroxisome) in Francisella tularensis subsp. novicida PA10-7858
Subsystem of 1386968.3 (emmamglass/Bacterial_Pathogens_GENRE_Database), a genome-scale metabolic model of Francisella tularensis subsp. novicida PA10-7858. It holds 3 reactions and 1 gene.
The model file names no subsystems; reactions are grouped by the subsystem or pathway that their identifiers have in BiGG, VMH, KEGG or MetaCyc, so a group may be only a fragment of its pathway.
The model names genes by KEGG entries, such as ftn:FTN_1437. These are probably homologs, not this organism's own genes.

1. Acyl-Coa Oxidase, EC 1.3.3.6
   Myristoyl-CoA + O2 → (2E)-Tetradecenoyl-CoA + H2O2  (cytosol)
   Genes: ftn:FTN_1437

2. Acyl-Coa Oxidase, EC 1.3.3.6
   O2 + Palmitoyl-CoA → (2E)-Hexadecenoyl-CoA + H2O2  (cytosol)
   Genes: ftn:FTN_1437

3. Acyl-Coa Oxidase, EC 1.3.3.6
   Hexanoyl-CoA + O2 → (2E)-Hexenoyl-CoA + H2O2  (cytosol)
   Genes: ftn:FTN_1437